Pool reactions in Homo sapiens (part 1 of 2)
Subsystem of ecModel_batch (SysBioChalmers/EnzymeConstrained_humanModels), a genome-scale metabolic model of Homo sapiens. It holds 34 reactions and 11 genes.

1. HMR_0545
   0.0001 (10Z)-heptadecenoyl-CoA + 0.0001 (11Z)-docosenoyl-CoA + 0.0001 (11Z)-eicosenoyl-CoA + 0.0001 (11Z,14Z)-eicosadienoyl-CoA + 0.0001 (11Z,14Z,17Z)-eicosatrienoyl-CoA + 0.0001 (13Z)-docosenoyl-CoA + 0.0001 (13Z)-eicosenoyl-CoA + 0.0001 (13Z)-octadecenoyl-CoA + 0.0001 (13Z,16Z)-docosadienoyl-CoA + 0.0001 (15Z)-tetracosenoyl-CoA + 0.0008 (4Z,7Z,10Z,13Z,16Z)-docosapentaenoyl-CoA + 0.0268 (4Z,7Z,10Z,13Z,16Z,19Z)-docosahexaenoyl-CoA + 0.0001 (5Z,8Z,11Z)-eicosatrienoyl-CoA + 0.0068 (5Z,8Z,11Z,14Z,17Z)-eicosapentaenoyl-CoA + 0.0001 (6Z,9Z)-octadecadienoyl-CoA + 0.0024 (6Z,9Z,12Z,15Z)-octadecatetraenoyl-CoA + 0.0001 (6Z,9Z,12Z,15Z,18Z)-tetracosapentaenoyl-CoA + 0.0001 (6Z,9Z,12Z,15Z,18Z,21Z)-tetracosahexaenoyl-CoA + 0.0001 (7Z)-octadecenoyl-CoA + 0.0001 (7Z)-tetradecenoyl-CoA + 0.0008 (7Z,10Z,13Z,16Z)-docosatetraenoyl-CoA + 0.0053 (7Z,10Z,13Z,16Z,19Z)-docosapentaenoyl-CoA + 0.0001 (8Z,11Z)-eicosadienoyl-CoA + 0.0001 (8Z,11Z,14Z,17Z)-eicosatetraenoyl-CoA + 0.0001 (9E)-octadecenoyl-CoA + 0.0001 (9E)-tetradecenoyl-CoA + 0.0001 (9Z,12Z,15Z,18Z)-tetracosatetraenoyl-CoA + 0.0001 (9Z,12Z,15Z,18Z,21Z)-tetracosapentaenoyl-CoA + 0.0001 10,13,16,19-docosatetraenoyl-CoA + 0.0001 10,13,16-docosatrienoyl-CoA + 0.0001 12,15,18,21-tetracosatetraenoyl-CoA + 0.0001 13,16,19-docosatrienoyl-CoA + 0.0001 5-tetradecenoyl-CoA + 0.0288 7-hexadecenoyl-CoA + 0.0001 9-eicosenoyl-CoA + 0.0001 9-heptadecenoyl-CoA + 0.0544 arachidonyl-CoA + 0.0241 cis-vaccenoyl-CoA + 0.0091 dihomo-gamma-linolenoyl-CoA + 0.0001 docosanoyl-CoA + 0.0001 eicosanoyl-CoA + 0.0048 gamma-linolenoyl-CoA + 0.0001 heneicosanoyl-CoA + 0.0001 heptadecanoyl-CoA + 0.0001 hexacosanoyl-CoA + 0.0001 hexacosenoyl-CoA + 0.0001 lauroyl-CoA + 0.0031 linolenoyl-CoA + 0.16 linoleoyl-CoA + 0.0174 myristoyl-CoA + 0.0001 nonadecanoyl-CoA + 0.2632 oleoyl-CoA + 0.0001 palmitoleoyl-CoA + 0.27 palmitoyl-CoA + 0.0001 pentadecanoyl-CoA + 0.118 stearoyl-CoA + 0.0001 tetracosanoyl-CoA + 0.0001 tricosanoyl-CoA + 0.0001 tridecanoyl-CoA => acyl-CoA-CL pool  (cytosol)

2. HMR_0546
   0.0001 (10Z)-heptadecenoyl-CoA + 0.0001 (11Z)-docosenoyl-CoA + 0.0001 (11Z)-eicosenoyl-CoA + 0.0001 (11Z,14Z)-eicosadienoyl-CoA + 0.0001 (11Z,14Z,17Z)-eicosatrienoyl-CoA + 0.0001 (13Z)-docosenoyl-CoA + 0.0001 (13Z)-eicosenoyl-CoA + 0.0001 (13Z)-octadecenoyl-CoA + 0.0001 (13Z,16Z)-docosadienoyl-CoA + 0.0001 (15Z)-tetracosenoyl-CoA + 0.0016 (4Z,7Z,10Z,13Z,16Z)-docosapentaenoyl-CoA + 0.0081 (4Z,7Z,10Z,13Z,16Z,19Z)-docosahexaenoyl-CoA + 0.0001 (5Z,8Z,11Z)-eicosatrienoyl-CoA + 0.0003 (5Z,8Z,11Z,14Z,17Z)-eicosapentaenoyl-CoA + 0.0001 (6Z,9Z)-octadecadienoyl-CoA + 0.0025 (6Z,9Z,12Z,15Z)-octadecatetraenoyl-CoA + 0.0001 (6Z,9Z,12Z,15Z,18Z)-tetracosapentaenoyl-CoA + 0.0001 (6Z,9Z,12Z,15Z,18Z,21Z)-tetracosahexaenoyl-CoA + 0.0001 (7Z)-octadecenoyl-CoA + 0.0001 (7Z)-tetradecenoyl-CoA + 0.0032 (7Z,10Z,13Z,16Z)-docosatetraenoyl-CoA + 0.0018 (7Z,10Z,13Z,16Z,19Z)-docosapentaenoyl-CoA + 0.0001 (8Z,11Z)-eicosadienoyl-CoA + 0.0001 (8Z,11Z,14Z,17Z)-eicosatetraenoyl-CoA + 0.0001 (9E)-octadecenoyl-CoA + 0.0001 (9E)-tetradecenoyl-CoA + 0.0001 (9Z,12Z,15Z,18Z)-tetracosatetraenoyl-CoA + 0.0001 (9Z,12Z,15Z,18Z,21Z)-tetracosapentaenoyl-CoA + 0.0001 10,13,16,19-docosatetraenoyl-CoA + 0.0001 10,13,16-docosatrienoyl-CoA + 0.0001 12,15,18,21-tetracosatetraenoyl-CoA + 0.0001 13,16,19-docosatrienoyl-CoA + 0.0001 5-tetradecenoyl-CoA + 0.0229 7-hexadecenoyl-CoA + 0.0001 9-eicosenoyl-CoA + 0.0001 9-heptadecenoyl-CoA + 0.0521 arachidonyl-CoA + 0.0217 cis-vaccenoyl-CoA + 0.0023 dihomo-gamma-linolenoyl-CoA + 0.0001 docosanoyl-CoA + 0.0001 eicosanoyl-CoA + 0.003 gamma-linolenoyl-CoA + 0.0001 heneicosanoyl-CoA + 0.0001 heptadecanoyl-CoA + 0.0001 hexacosanoyl-CoA + 0.0001 hexacosenoyl-CoA + 0.0001 lauroyl-CoA + 0.0119 linolenoyl-CoA + 0.281 linoleoyl-CoA + 0.0024 myristoyl-CoA + 0.0001 nonadecanoyl-CoA + 0.4226 oleoyl-CoA + 0.0001 palmitoleoyl-CoA + 0.12 palmitoyl-CoA + 0.0001 pentadecanoyl-CoA + 0.0384 stearoyl-CoA + 0.0001 tetracosanoyl-CoA + 0.0001 tricosanoyl-CoA + 0.0001 tridecanoyl-CoA => acyl-CoA-LD-TG2 pool  (cytosol)

3. HMR_0547
   0.0001 (10Z)-heptadecenoyl-CoA + 0.0001 (11Z)-docosenoyl-CoA + 0.0001 (11Z)-eicosenoyl-CoA + 0.0001 (11Z,14Z)-eicosadienoyl-CoA + 0.0001 (11Z,14Z,17Z)-eicosatrienoyl-CoA + 0.0001 (13Z)-docosenoyl-CoA + 0.0001 (13Z)-eicosenoyl-CoA + 0.0001 (13Z)-octadecenoyl-CoA + 0.0001 (13Z,16Z)-docosadienoyl-CoA + 0.0001 (15Z)-tetracosenoyl-CoA + 0.0011 (4Z,7Z,10Z,13Z,16Z)-docosapentaenoyl-CoA + 0.0221 (4Z,7Z,10Z,13Z,16Z,19Z)-docosahexaenoyl-CoA + 0.0001 (5Z,8Z,11Z)-eicosatrienoyl-CoA + 0.0035 (5Z,8Z,11Z,14Z,17Z)-eicosapentaenoyl-CoA + 0.0001 (6Z,9Z)-octadecadienoyl-CoA + 0.0026 (6Z,9Z,12Z,15Z)-octadecatetraenoyl-CoA + 0.0001 (6Z,9Z,12Z,15Z,18Z)-tetracosapentaenoyl-CoA + 0.0001 (6Z,9Z,12Z,15Z,18Z,21Z)-tetracosahexaenoyl-CoA + 0.0001 (7Z)-octadecenoyl-CoA + 0.0001 (7Z)-tetradecenoyl-CoA + 0.0022 (7Z,10Z,13Z,16Z)-docosatetraenoyl-CoA + 0.0038 (7Z,10Z,13Z,16Z,19Z)-docosapentaenoyl-CoA + 0.0001 (8Z,11Z)-eicosadienoyl-CoA + 0.0001 (8Z,11Z,14Z,17Z)-eicosatetraenoyl-CoA + 0.0001 (9E)-octadecenoyl-CoA + 0.0001 (9E)-tetradecenoyl-CoA + 0.0001 (9Z,12Z,15Z,18Z)-tetracosatetraenoyl-CoA + 0.0001 (9Z,12Z,15Z,18Z,21Z)-tetracosapentaenoyl-CoA + 0.0001 10,13,16,19-docosatetraenoyl-CoA + 0.0001 10,13,16-docosatrienoyl-CoA + 0.0001 12,15,18,21-tetracosatetraenoyl-CoA + 0.0001 13,16,19-docosatrienoyl-CoA + 0.0001 5-tetradecenoyl-CoA + 0.014 7-hexadecenoyl-CoA + 0.0001 9-eicosenoyl-CoA + 0.0001 9-heptadecenoyl-CoA + 0.0264 arachidonyl-CoA + 0.0194 cis-vaccenoyl-CoA + 0.0141 dihomo-gamma-linolenoyl-CoA + 0.0001 docosanoyl-CoA + 0.0001 eicosanoyl-CoA + 0.0081 gamma-linolenoyl-CoA + 0.0001 heneicosanoyl-CoA + 0.0001 heptadecanoyl-CoA + 0.0001 hexacosanoyl-CoA + 0.0001 hexacosenoyl-CoA + 0.0001 lauroyl-CoA + 0.0023 linolenoyl-CoA + 0.278 linoleoyl-CoA + 0.003 myristoyl-CoA + 0.0001 nonadecanoyl-CoA + 0.4519 oleoyl-CoA + 0.0001 palmitoleoyl-CoA + 0.0849 palmitoyl-CoA + 0.0001 pentadecanoyl-CoA + 0.0584 stearoyl-CoA + 0.0001 tetracosanoyl-CoA + 0.0001 tricosanoyl-CoA + 0.0001 tridecanoyl-CoA => acyl-CoA-LD-TG3 pool  (cytosol)

4. HMR_0548
   0.0005 (10Z)-heptadecenoyl-CoA + 0.0005 (11Z)-docosenoyl-CoA + 0.0005 (11Z)-eicosenoyl-CoA + 0.0005 (11Z,14Z)-eicosadienoyl-CoA + 0.0005 (11Z,14Z,17Z)-eicosatrienoyl-CoA + 0.0005 (13Z)-docosenoyl-CoA + 0.0005 (13Z)-eicosenoyl-CoA + 0.0005 (13Z)-octadecenoyl-CoA + 0.0005 (13Z,16Z)-docosadienoyl-CoA + 0.0005 (15Z)-tetracosenoyl-CoA + 0.0039 (4Z,7Z,10Z,13Z,16Z)-docosapentaenoyl-CoA + 0.0252 (4Z,7Z,10Z,13Z,16Z,19Z)-docosahexaenoyl-CoA + 0.0005 (5Z,8Z,11Z)-eicosatrienoyl-CoA + 0.0109 (5Z,8Z,11Z,14Z,17Z)-eicosapentaenoyl-CoA + 0.0005 (6Z,9Z)-octadecadienoyl-CoA + 0.0026 (6Z,9Z,12Z,15Z)-octadecatetraenoyl-CoA + 0.0005 (6Z,9Z,12Z,15Z,18Z)-tetracosapentaenoyl-CoA + 0.0005 (6Z,9Z,12Z,15Z,18Z,21Z)-tetracosahexaenoyl-CoA + 0.0005 (7Z)-octadecenoyl-CoA + 0.0005 (7Z)-tetradecenoyl-CoA + 0.0011 (7Z,10Z,13Z,16Z)-docosatetraenoyl-CoA + 0.0056 (7Z,10Z,13Z,16Z,19Z)-docosapentaenoyl-CoA + 0.0005 (8Z,11Z)-eicosadienoyl-CoA + 0.0178 (8Z,11Z,14Z,17Z)-eicosatetraenoyl-CoA + 0.0005 (9E)-octadecenoyl-CoA + 0.0005 (9E)-tetradecenoyl-CoA + 0.0005 (9Z,12Z,15Z,18Z)-tetracosatetraenoyl-CoA + 0.0005 (9Z,12Z,15Z,18Z,21Z)-tetracosapentaenoyl-CoA + 0.0005 10,13,16,19-docosatetraenoyl-CoA + 0.0005 10,13,16-docosatrienoyl-CoA + 0.0005 12,15,18,21-tetracosatetraenoyl-CoA + 0.0005 13,16,19-docosatrienoyl-CoA + 0.0005 5-tetradecenoyl-CoA + 0.0105 7-hexadecenoyl-CoA + 0.0005 9-eicosenoyl-CoA + 0.0005 9-heptadecenoyl-CoA + 0.0709 arachidonyl-CoA + 0.0271 cis-vaccenoyl-CoA + 0.0228 dihomo-gamma-linolenoyl-CoA + 0.0005 docosanoyl-CoA + 0.0005 eicosanoyl-CoA + 0.0036 gamma-linolenoyl-CoA + 0.0005 heneicosanoyl-CoA + 0.0005 heptadecanoyl-CoA + 0.0005 hexacosanoyl-CoA + 0.0005 hexacosenoyl-CoA + 0.0005 lauroyl-CoA + 0.0047 linolenoyl-CoA + 0.2479 linoleoyl-CoA + 0.0054 myristoyl-CoA + 0.0005 nonadecanoyl-CoA + 0.1143 oleoyl-CoA + 0.0005 palmitoleoyl-CoA + 0.2781 palmitoyl-CoA + 0.0005 pentadecanoyl-CoA + 0.1271 stearoyl-CoA + 0.0005 tetracosanoyl-CoA + 0.0005 tricosanoyl-CoA + 0.0005 tridecanoyl-CoA => acyl-CoA-LD-PC pool  (cytosol)

5. HMR_0549
   0.0005 (10Z)-heptadecenoyl-CoA + 0.0005 (11Z)-docosenoyl-CoA + 0.0005 (11Z)-eicosenoyl-CoA + 0.0005 (11Z,14Z)-eicosadienoyl-CoA + 0.0005 (11Z,14Z,17Z)-eicosatrienoyl-CoA + 0.0005 (13Z)-docosenoyl-CoA + 0.0005 (13Z)-eicosenoyl-CoA + 0.0005 (13Z)-octadecenoyl-CoA + 0.0005 (13Z,16Z)-docosadienoyl-CoA + 0.0005 (15Z)-tetracosenoyl-CoA + 0.0052 (4Z,7Z,10Z,13Z,16Z)-docosapentaenoyl-CoA + 0.0459 (4Z,7Z,10Z,13Z,16Z,19Z)-docosahexaenoyl-CoA + 0.0005 (5Z,8Z,11Z)-eicosatrienoyl-CoA + 0.0221 (5Z,8Z,11Z,14Z,17Z)-eicosapentaenoyl-CoA + 0.0005 (6Z,9Z)-octadecadienoyl-CoA + 0.0025 (6Z,9Z,12Z,15Z)-octadecatetraenoyl-CoA + 0.0005 (6Z,9Z,12Z,15Z,18Z)-tetracosapentaenoyl-CoA + 0.0005 (6Z,9Z,12Z,15Z,18Z,21Z)-tetracosahexaenoyl-CoA + 0.0005 (7Z)-octadecenoyl-CoA + 0.0005 (7Z)-tetradecenoyl-CoA + 0.0007 (7Z,10Z,13Z,16Z)-docosatetraenoyl-CoA + 0.0067 (7Z,10Z,13Z,16Z,19Z)-docosapentaenoyl-CoA + 0.0005 (8Z,11Z)-eicosadienoyl-CoA + 0.0163 (8Z,11Z,14Z,17Z)-eicosatetraenoyl-CoA + 0.0005 (9E)-octadecenoyl-CoA + 0.0005 (9E)-tetradecenoyl-CoA + 0.0005 (9Z,12Z,15Z,18Z)-tetracosatetraenoyl-CoA + 0.0005 (9Z,12Z,15Z,18Z,21Z)-tetracosapentaenoyl-CoA + 0.0005 10,13,16,19-docosatetraenoyl-CoA + 0.0005 10,13,16-docosatrienoyl-CoA + 0.0005 12,15,18,21-tetracosatetraenoyl-CoA + 0.0005 13,16,19-docosatrienoyl-CoA + 0.0005 5-tetradecenoyl-CoA + 0.0327 7-hexadecenoyl-CoA + 0.0005 9-eicosenoyl-CoA + 0.0005 9-heptadecenoyl-CoA + 0.2125 arachidonyl-CoA + 0.0285 cis-vaccenoyl-CoA + 0.0411 dihomo-gamma-linolenoyl-CoA + 0.0005 docosanoyl-CoA + 0.0005 eicosanoyl-CoA + 0.0011 gamma-linolenoyl-CoA + 0.0005 heneicosanoyl-CoA + 0.0005 heptadecanoyl-CoA + 0.0005 hexacosanoyl-CoA + 0.0005 hexacosenoyl-CoA + 0.0005 lauroyl-CoA + 0.0166 linolenoyl-CoA + 0.1312 linoleoyl-CoA + 0.0319 myristoyl-CoA + 0.0005 nonadecanoyl-CoA + 0.0619 oleoyl-CoA + 0.0005 palmitoleoyl-CoA + 0.1243 palmitoyl-CoA + 0.0005 pentadecanoyl-CoA + 0.1983 stearoyl-CoA + 0.0005 tetracosanoyl-CoA + 0.0005 tricosanoyl-CoA + 0.0005 tridecanoyl-CoA => acyl-CoA-LD-PE pool  (cytosol)

6. HMR_0550
   0.0005 (10Z)-heptadecenoyl-CoA + 0.0005 (11Z)-docosenoyl-CoA + 0.0005 (11Z)-eicosenoyl-CoA + 0.0005 (11Z,14Z)-eicosadienoyl-CoA + 0.0005 (11Z,14Z,17Z)-eicosatrienoyl-CoA + 0.0005 (13Z)-docosenoyl-CoA + 0.0005 (13Z)-eicosenoyl-CoA + 0.0005 (13Z)-octadecenoyl-CoA + 0.0005 (13Z,16Z)-docosadienoyl-CoA + 0.0005 (15Z)-tetracosenoyl-CoA + 0.0055 (4Z,7Z,10Z,13Z,16Z)-docosapentaenoyl-CoA + 0.0931 (4Z,7Z,10Z,13Z,16Z,19Z)-docosahexaenoyl-CoA + 0.0005 (5Z,8Z,11Z)-eicosatrienoyl-CoA + 0.0286 (5Z,8Z,11Z,14Z,17Z)-eicosapentaenoyl-CoA + 0.0005 (6Z,9Z)-octadecadienoyl-CoA + 0.0025 (6Z,9Z,12Z,15Z)-octadecatetraenoyl-CoA + 0.0005 (6Z,9Z,12Z,15Z,18Z)-tetracosapentaenoyl-CoA + 0.0005 (6Z,9Z,12Z,15Z,18Z,21Z)-tetracosahexaenoyl-CoA + 0.0005 (7Z)-octadecenoyl-CoA + 0.0005 (7Z)-tetradecenoyl-CoA + 0.0043 (7Z,10Z,13Z,16Z)-docosatetraenoyl-CoA + 0.0329 (7Z,10Z,13Z,16Z,19Z)-docosapentaenoyl-CoA + 0.0005 (8Z,11Z)-eicosadienoyl-CoA + 0.0174 (8Z,11Z,14Z,17Z)-eicosatetraenoyl-CoA + 0.0005 (9E)-octadecenoyl-CoA + 0.0005 (9E)-tetradecenoyl-CoA + 0.0005 (9Z,12Z,15Z,18Z)-tetracosatetraenoyl-CoA + 0.0005 (9Z,12Z,15Z,18Z,21Z)-tetracosapentaenoyl-CoA + 0.0005 10,13,16,19-docosatetraenoyl-CoA + 0.0005 10,13,16-docosatrienoyl-CoA + 0.0005 12,15,18,21-tetracosatetraenoyl-CoA + 0.0005 13,16,19-docosatrienoyl-CoA + 0.0005 5-tetradecenoyl-CoA + 0.0058 7-hexadecenoyl-CoA + 0.0005 9-eicosenoyl-CoA + 0.0005 9-heptadecenoyl-CoA + 0.2005 arachidonyl-CoA + 0.0131 cis-vaccenoyl-CoA + 0.0089 dihomo-gamma-linolenoyl-CoA + 0.0005 docosanoyl-CoA + 0.0005 eicosanoyl-CoA + 0.0011 gamma-linolenoyl-CoA + 0.0005 heneicosanoyl-CoA + 0.0005 heptadecanoyl-CoA + 0.0005 hexacosanoyl-CoA + 0.0005 hexacosenoyl-CoA + 0.0005 lauroyl-CoA + 0.0035 linolenoyl-CoA + 0.0177 linoleoyl-CoA + 0.0055 myristoyl-CoA + 0.0005 nonadecanoyl-CoA + 0.0323 oleoyl-CoA + 0.0005 palmitoleoyl-CoA + 0.0337 palmitoyl-CoA + 0.0005 pentadecanoyl-CoA + 0.4731 stearoyl-CoA + 0.0005 tetracosanoyl-CoA + 0.0005 tricosanoyl-CoA + 0.0005 tridecanoyl-CoA => acyl-CoA-LD-PS pool  (cytosol)

7. HMR_0551
   0.0005 (10Z)-heptadecenoyl-CoA + 0.0005 (11Z)-docosenoyl-CoA + 0.0005 (11Z)-eicosenoyl-CoA + 0.0005 (11Z,14Z)-eicosadienoyl-CoA + 0.0005 (11Z,14Z,17Z)-eicosatrienoyl-CoA + 0.0005 (13Z)-docosenoyl-CoA + 0.0005 (13Z)-eicosenoyl-CoA + 0.0005 (13Z)-octadecenoyl-CoA + 0.0005 (13Z,16Z)-docosadienoyl-CoA + 0.0005 (15Z)-tetracosenoyl-CoA + 0.0124 (4Z,7Z,10Z,13Z,16Z)-docosapentaenoyl-CoA + 0.0269 (4Z,7Z,10Z,13Z,16Z,19Z)-docosahexaenoyl-CoA + 0.0005 (5Z,8Z,11Z)-eicosatrienoyl-CoA + 0.0043 (5Z,8Z,11Z,14Z,17Z)-eicosapentaenoyl-CoA + 0.0005 (6Z,9Z)-octadecadienoyl-CoA + 0.0027 (6Z,9Z,12Z,15Z)-octadecatetraenoyl-CoA + 0.0005 (6Z,9Z,12Z,15Z,18Z)-tetracosapentaenoyl-CoA + 0.0005 (6Z,9Z,12Z,15Z,18Z,21Z)-tetracosahexaenoyl-CoA + 0.0005 (7Z)-octadecenoyl-CoA + 0.0005 (7Z)-tetradecenoyl-CoA + 0.0031 (7Z,10Z,13Z,16Z)-docosatetraenoyl-CoA + 0.0101 (7Z,10Z,13Z,16Z,19Z)-docosapentaenoyl-CoA + 0.0005 (8Z,11Z)-eicosadienoyl-CoA + 0.0179 (8Z,11Z,14Z,17Z)-eicosatetraenoyl-CoA + 0.0005 (9E)-octadecenoyl-CoA + 0.0005 (9E)-tetradecenoyl-CoA + 0.0005 (9Z,12Z,15Z,18Z)-tetracosatetraenoyl-CoA + 0.0005 (9Z,12Z,15Z,18Z,21Z)-tetracosapentaenoyl-CoA + 0.0005 10,13,16,19-docosatetraenoyl-CoA + 0.0005 10,13,16-docosatrienoyl-CoA + 0.0005 12,15,18,21-tetracosatetraenoyl-CoA + 0.0005 13,16,19-docosatrienoyl-CoA + 0.0005 5-tetradecenoyl-CoA + 0.0053 7-hexadecenoyl-CoA + 0.0005 9-eicosenoyl-CoA + 0.0005 9-heptadecenoyl-CoA + 0.2118 arachidonyl-CoA + 0.0266 cis-vaccenoyl-CoA + 0.0228 dihomo-gamma-linolenoyl-CoA + 0.0005 docosanoyl-CoA + 0.0005 eicosanoyl-CoA + 0.0012 gamma-linolenoyl-CoA + 0.0005 heneicosanoyl-CoA + 0.0005 heptadecanoyl-CoA + 0.0005 hexacosanoyl-CoA + 0.0005 hexacosenoyl-CoA + 0.0005 lauroyl-CoA + 0.0019 linolenoyl-CoA + 0.0678 linoleoyl-CoA + 0.0056 myristoyl-CoA + 0.0005 nonadecanoyl-CoA + 0.136 oleoyl-CoA + 0.0005 palmitoleoyl-CoA + 0.0678 palmitoyl-CoA + 0.0005 pentadecanoyl-CoA + 0.3553 stearoyl-CoA + 0.0005 tetracosanoyl-CoA + 0.0005 tricosanoyl-CoA + 0.0005 tridecanoyl-CoA => acyl-CoA-LD-PI pool  (cytosol)

8. HMR_0553
   0.0001 (10Z)-heptadecenoyl-CoA + 0.0001 (11Z)-docosenoyl-CoA + 0.0001 (11Z)-eicosenoyl-CoA + 0.0001 (11Z,14Z)-eicosadienoyl-CoA + 0.0001 (11Z,14Z,17Z)-eicosatrienoyl-CoA + 0.0001 (13Z)-docosenoyl-CoA + 0.0001 (13Z)-eicosenoyl-CoA + 0.0001 (13Z)-octadecenoyl-CoA + 0.0001 (13Z,16Z)-docosadienoyl-CoA + 0.0001 (15Z)-tetracosenoyl-CoA + 0.0016 (4Z,7Z,10Z,13Z,16Z)-docosapentaenoyl-CoA + 0.0081 (4Z,7Z,10Z,13Z,16Z,19Z)-docosahexaenoyl-CoA + 0.0001 (5Z,8Z,11Z)-eicosatrienoyl-CoA + 0.0003 (5Z,8Z,11Z,14Z,17Z)-eicosapentaenoyl-CoA + 0.0001 (6Z,9Z)-octadecadienoyl-CoA + 0.0025 (6Z,9Z,12Z,15Z)-octadecatetraenoyl-CoA + 0.0001 (6Z,9Z,12Z,15Z,18Z)-tetracosapentaenoyl-CoA + 0.0001 (6Z,9Z,12Z,15Z,18Z,21Z)-tetracosahexaenoyl-CoA + 0.0001 (7Z)-octadecenoyl-CoA + 0.0001 (7Z)-tetradecenoyl-CoA + 0.0032 (7Z,10Z,13Z,16Z)-docosatetraenoyl-CoA + 0.0018 (7Z,10Z,13Z,16Z,19Z)-docosapentaenoyl-CoA + 0.0001 (8Z,11Z)-eicosadienoyl-CoA + 0.0001 (8Z,11Z,14Z,17Z)-eicosatetraenoyl-CoA + 0.0001 (9E)-octadecenoyl-CoA + 0.0001 (9E)-tetradecenoyl-CoA + 0.0001 (9Z,12Z,15Z,18Z)-tetracosatetraenoyl-CoA + 0.0001 (9Z,12Z,15Z,18Z,21Z)-tetracosapentaenoyl-CoA + 0.0001 10,13,16,19-docosatetraenoyl-CoA + 0.0001 10,13,16-docosatrienoyl-CoA + 0.0001 12,15,18,21-tetracosatetraenoyl-CoA + 0.0001 13,16,19-docosatrienoyl-CoA + 0.0001 5-tetradecenoyl-CoA + 0.0229 7-hexadecenoyl-CoA + 0.0001 9-eicosenoyl-CoA + 0.0001 9-heptadecenoyl-CoA + 0.0521 arachidonyl-CoA + 0.0217 cis-vaccenoyl-CoA + 0.0023 dihomo-gamma-linolenoyl-CoA + 0.0001 docosanoyl-CoA + 0.0001 eicosanoyl-CoA + 0.003 gamma-linolenoyl-CoA + 0.0001 heneicosanoyl-CoA + 0.0001 heptadecanoyl-CoA + 0.0001 hexacosanoyl-CoA + 0.0001 hexacosenoyl-CoA + 0.0001 lauroyl-CoA + 0.0119 linolenoyl-CoA + 0.281 linoleoyl-CoA + 0.0024 myristoyl-CoA + 0.0001 nonadecanoyl-CoA + 0.4226 oleoyl-CoA + 0.0001 palmitoleoyl-CoA + 0.12 palmitoyl-CoA + 0.0001 pentadecanoyl-CoA + 0.0384 stearoyl-CoA + 0.0001 tetracosanoyl-CoA + 0.0001 tricosanoyl-CoA + 0.0001 tridecanoyl-CoA => acyl-CoA-bile-PC pool  (cytosol)

9. HMR_0559
   0.0005 1-acylglycerol-3P-10,13,16,19-doco + 0.0005 1-acylglycerol-3P-10,13,16-docosa + 0.0005 1-acylglycerol-3P-10-heptade + 0.0005 1-acylglycerol-3P-11,14,17-eico + 0.0005 1-acylglycerol-3P-11,14-eicosa + 0.0005 1-acylglycerol-3P-11-docose + 0.0005 1-acylglycerol-3P-11-eico + 0.0005 1-acylglycerol-3P-12,15,18,21-tetra + 0.0005 1-acylglycerol-3P-13,16,19-doco + 0.0005 1-acylglycerol-3P-13,16-docosa + 0.0005 1-acylglycerol-3P-13-docose + 0.0005 1-acylglycerol-3P-13-eicose + 0.0005 1-acylglycerol-3P-13-octade + 0.0005 1-acylglycerol-3P-15-tetra + 0.0269 1-acylglycerol-3P-4,7,10,13,16,19-doco + 0.0124 1-acylglycerol-3P-4,7,10,13,16-docosa + 0.0043 1-acylglycerol-3P-5,8,11,14,17-eico + 0.0005 1-acylglycerol-3P-5,8,11-eico + 0.0005 1-acylglycerol-3P-5-tetrade + 0.0005 1-acylglycerol-3P-6,9,12,15,18,21-tetra + 0.0005 1-acylglycerol-3P-6,9,12,15,18-tetraco + 0.0027 1-acylglycerol-3P-6,9,12,15-octa + 0.0005 1-acylglycerol-3P-6,9-octa + 0.0101 1-acylglycerol-3P-7,10,13,16,19-docosa + 0.0031 1-acylglycerol-3P-7,10,13,16-docosa + 0.0053 1-acylglycerol-3P-7-hexade + 0.0005 1-acylglycerol-3P-7-octade + 0.0005 1-acylglycerol-3P-7-tetrade + 0.0179 1-acylglycerol-3P-8,11,14,17-eico + 0.0005 1-acylglycerol-3P-8,11-eico + 0.0005 1-acylglycerol-3P-9,12,15,18,21-tetra + 0.0005 1-acylglycerol-3P-9,12,15,18-tetraco + 0.0005 1-acylglycerol-3P-9-eicose + 0.0005 1-acylglycerol-3P-9-heptade + 0.0005 1-acylglycerol-3P-9-octade + 0.0005 1-acylglycerol-3P-9-tetrade + 0.2118 1-acylglycerol-3P-arach + 0.0266 1-acylglycerol-3P-cis-vac + 0.0228 1-acylglycerol-3P-dihomo-gamma + 0.0005 1-acylglycerol-3P-docosa + 0.0005 1-acylglycerol-3P-eico + 0.0012 1-acylglycerol-3P-gamma-lin + 0.0005 1-acylglycerol-3P-heneico + 0.0005 1-acylglycerol-3P-heptade + 0.0005 1-acylglycerol-3P-hexacosa + 0.0005 1-acylglycerol-3P-hexecose + 0.0005 1-acylglycerol-3P-laur + 0.0678 1-acylglycerol-3P-lin + 0.0019 1-acylglycerol-3P-linolen + 0.0056 1-acylglycerol-3P-myrist + 0.0005 1-acylglycerol-3P-nanode + 0.136 1-acylglycerol-3P-ol + 0.0678 1-acylglycerol-3P-palm + 0.0005 1-acylglycerol-3P-palmn + 0.0005 1-acylglycerol-3P-pentade + 0.3553 1-acylglycerol-3P-stea + 0.0005 1-acylglycerol-3P-tetraco + 0.0005 1-acylglycerol-3P-trico + 0.0005 1-acylglycerol-3P-tridec => 1-acylglycerol-3P-LD-PI pool  (cytosol)

10. HMR_0560
   0.002 1-acylglycerol-3P-10,13,16,19-doco + 0.002 1-acylglycerol-3P-10,13,16-docosa + 0.002 1-acylglycerol-3P-10-heptade + 0.002 1-acylglycerol-3P-11,14,17-eico + 0.002 1-acylglycerol-3P-11,14-eicosa + 0.002 1-acylglycerol-3P-11-docose + 0.002 1-acylglycerol-3P-11-eico + 0.002 1-acylglycerol-3P-12,15,18,21-tetra + 0.002 1-acylglycerol-3P-13,16,19-doco + 0.002 1-acylglycerol-3P-13,16-docosa + 0.002 1-acylglycerol-3P-13-docose + 0.002 1-acylglycerol-3P-13-eicose + 0.002 1-acylglycerol-3P-13-octade + 0.002 1-acylglycerol-3P-15-tetra + 0.003 1-acylglycerol-3P-4,7,10,13,16,19-doco + 0.002 1-acylglycerol-3P-4,7,10,13,16-docosa + 0.0068 1-acylglycerol-3P-5,8,11,14,17-eico + 0.002 1-acylglycerol-3P-5,8,11-eico + 0.002 1-acylglycerol-3P-5-tetrade + 0.002 1-acylglycerol-3P-6,9,12,15,18,21-tetra + 0.002 1-acylglycerol-3P-6,9,12,15,18-tetraco + 0.002 1-acylglycerol-3P-6,9,12,15-octa + 0.002 1-acylglycerol-3P-6,9-octa + 0.002 1-acylglycerol-3P-7,10,13,16,19-docosa + 0.002 1-acylglycerol-3P-7,10,13,16-docosa + 0.0358 1-acylglycerol-3P-7-hexade + 0.002 1-acylglycerol-3P-7-octade + 0.002 1-acylglycerol-3P-7-tetrade + 0.002 1-acylglycerol-3P-8,11,14,17-eico + 0.002 1-acylglycerol-3P-8,11-eico + 0.002 1-acylglycerol-3P-9,12,15,18,21-tetra + 0.002 1-acylglycerol-3P-9,12,15,18-tetraco + 0.002 1-acylglycerol-3P-9-eicose + 0.002 1-acylglycerol-3P-9-heptade + 0.002 1-acylglycerol-3P-9-octade + 0.002 1-acylglycerol-3P-9-tetrade + 0.0136 1-acylglycerol-3P-arach + 0.0453 1-acylglycerol-3P-cis-vac + 0.002 1-acylglycerol-3P-dihomo-gamma + 0.002 1-acylglycerol-3P-docosa + 0.002 1-acylglycerol-3P-eico + 0.002 1-acylglycerol-3P-gamma-lin + 0.002 1-acylglycerol-3P-heneico + 0.002 1-acylglycerol-3P-heptade + 0.002 1-acylglycerol-3P-hexacosa + 0.002 1-acylglycerol-3P-hexecose + 0.002 1-acylglycerol-3P-laur + 0.025 1-acylglycerol-3P-lin + 0.0075 1-acylglycerol-3P-linolen + 0.011 1-acylglycerol-3P-myrist + 0.002 1-acylglycerol-3P-nanode + 0.061 1-acylglycerol-3P-ol + 0.557 1-acylglycerol-3P-palm + 0.002 1-acylglycerol-3P-palmn + 0.002 1-acylglycerol-3P-pentade + 0.138 1-acylglycerol-3P-stea + 0.002 1-acylglycerol-3P-tetraco + 0.002 1-acylglycerol-3P-trico + 0.002 1-acylglycerol-3P-tridec => 1-acylglycerol-3P-LD-SM pool  (cytosol)